Galactose metabolism in Aeromonas veronii AMC35
Subsystem of AGORA2 Aeromonas veronii AMC35, a genome-scale metabolic model of Aeromonas veronii AMC35, version 2.01. It holds 9 reactions and 19 genes.

1. 2-dehydro-3-deoxy-6-phosphogalactonate aldolase (DDPGALA), EC 4.1.2.21
   2-Dehydro-3-deoxy-D-galactonate 6-phosphate <=> Glyceraldehyde 3-phosphate + Pyruvate  (cytosol)
   Genes: WP_005356584.1 or HMPREF1170_RS00340
   MetaNetX MNXR55208

2. Tagatose-bisphosphate aldolase (TGBPA), EC 4.1.2.40
   D-Tagatose 1,6-biphosphate <=> Dihydroxyacetone phosphate + Glyceraldehyde 3-phosphate  (cytosol)
   Genes: HMPREF1170_RS18610
   MetaNetX MNXR51075

3. UTP-Glucose-1-Phosphate Uridylyltransferase (GALU), EC 2.7.7.9
   D-Glucose 1-phosphate + H+ + UTP <=> Diphosphate + UDPglucose  (cytosol)
   Genes: HMPREF1170_RS14860 or HMPREF1170_RS05750 or WP_005358243.1 or WP_005361365.1
   MetaNetX MNXR69105

4. UDPglucose 4-Epimerase (UDPG4E), EC 5.1.3.2
   UDPglucose <=> UDP-D-galactose(2-)  (cytosol)
   Genes: HMPREF1170_RS01710 or WP_005350299.1 or galE or WP_005356971.1 or HMPREF1170_RS19155
   KEGG R00291; MetaNetX MNXR105057

5. Galactose-1-Phosphate Uridylyltransferase (GALT), EC 2.7.7.10, 2.7.7.64
   D-galactopyranose 1-phosphate + H+ + UTP <=> Diphosphate + UDP-D-galactose(2-)  (cytosol)
   Genes: HMPREF1170_RS01715 or WP_005356972.1
   Rhea 14212; KEGG R00502; MetaNetX MNXR100014

6. 3-Ketolactose galactohydrolase (KLGH)
   3-Ketolactose + H2O <=> 3-Keto-beta-D-galactose + beta D-glucose  (cytosol)
   Genes: HMPREF1170_RS01700

7. b-galactosidase (LACZ), EC 3.2.1.23
   H2O + Lactose => D-Galactose + D-glucose  (cytosol)
   Genes: HMPREF1170_RS01700 or HMPREF1170_RS01700
   MetaNetX MNXR93705

8. Galactokinase (GALK), EC 2.7.1.6
   ATP + D-Galactose => ADP + D-galactopyranose 1-phosphate + H+  (cytosol)
   Genes: HMPREF1170_RS01720 or WP_005356973.1
   MetaNetX MNXR32659

9. 1,4-Lactone hydroxyacylhydrolase (LHAH)
   1,4-Lactone + H2O <=> 4-Hydroxyacid + H+  (cytosol)
   Genes: WP_005362216.1 or WP_005357958.1